Pathway: 2-Oxocarboxylic acid metabolism - Tomitella fengzijianii
KEGG pathway toy01210
Organism: Tomitella fengzijianii (Prokaryotes > Bacteria > Actinomycetota > Tomitella)
The steps and any description are KEGG's general ones. This genome's genes are matched to them by orthology.
Class: Pathway map

2-Oxocarboxylic acids, also called 2-oxo acids and alpha-keto acids, are the most elementary set of metabolites that includes pyruvate (2-oxopropanoate), 2-oxobutanoate, oxaloacetate (2-oxosuccinate) and 2-oxoglutarate. This diagram illustrates the architecture of chain extension and modification reaction modules for 2-oxocarboxylic acids. The chain extension module RM001 is a tricarboxylic pathway where acetyl-CoA derived carbon is used to extend the chain length by one. The chain modification modules RM002 (including RM032) and RM033, together with a reductive amination step (RC00006 or RC00036), generate basic and branched-chain amino acids, respectively. The modification module RM030 is used in the biosynthesis of glucosinolates, a class of plant secondary metabolites, for conversion to oxime followed by addition of thio-glucose moiety. Furthermore, the chain extension from 2-oxoadipate to 2-oxosuberate is followed by coenzyme B biosynthesis in methonogenic archaea.

Valine/isoleucine biosynthesis, pyruvate => valine / 2-oxobutanoate => isoleucine (module M00019, complete in this genome):
Step 1: Pyruvate => (S)-2-Acetolactate. (S)-2-Acetolactate + CO2 <=> 2 Pyruvate (R00226, EC 2.2.1.6). Catalysed by acetolactate synthase I/II/III large subunit: FO059_10945; acetolactate synthase I/III small subunit: ilvN (FO059_10940).
Step 2: (S)-2-Acetolactate <=> 3-Hydroxy-3-methyl-2-oxobutanoic acid (R05071, EC 1.1.1.86). Catalysed by ketol-acid reductoisomerase: ilvC (FO059_10935).
Step 3: 3-Hydroxy-3-methyl-2-oxobutanoic acid => (R)-2,3-Dihydroxy-3-methylbutanoate. (R)-2,3-Dihydroxy-3-methylbutanoate + NADP+ <=> 3-Hydroxy-3-methyl-2-oxobutanoic acid + NADPH + H+ (R04440, EC 1.1.1.86). Catalysed by ketol-acid reductoisomerase: ilvC.
  Alternative to steps 2-3: (S)-2-Acetolactate => (R)-2,3-Dihydroxy-3-methylbutanoate. (R)-2,3-Dihydroxy-3-methylbutanoate + NADP+ <=> (S)-2-Acetolactate + NADPH + H+ (R04439, EC 1.1.1.86). Catalysed by ketol-acid reductoisomerase: ilvC.
Step 4: (R)-2,3-Dihydroxy-3-methylbutanoate => 3-Methyl-2-oxobutanoic acid. (R)-2,3-Dihydroxy-3-methylbutanoate <=> 3-Methyl-2-oxobutanoic acid + H2O (R04441, EC 4.2.1.9). Catalysed by dihydroxy-acid dehydratase: ilvD (FO059_10955), ilvD (FO059_15980).
Step 5: 3-Methyl-2-oxobutanoic acid <=> L-Valine. L-Valine + 2-Oxoglutarate <=> 3-Methyl-2-oxobutanoic acid + L-Glutamate (R01214, EC 2.6.1.42). Catalysed by branched-chain amino acid aminotransferase: FO059_12040.
Step 6: New starting compound: 2-Oxobutanoate => (S)-2-Aceto-2-hydroxybutanoate. Pyruvate + 2-Oxobutanoate <=> (S)-2-Aceto-2-hydroxybutanoate + CO2 (R08648, EC 2.2.1.6). Catalysed by acetolactate synthase I/II/III large subunit: FO059_10945; acetolactate synthase I/III small subunit: ilvN.
Step 7: (S)-2-Aceto-2-hydroxybutanoate <=> (R)-3-Hydroxy-3-methyl-2-oxopentanoate (R05069, EC 1.1.1.86). Catalysed by ketol-acid reductoisomerase: ilvC.
Step 8: (R)-3-Hydroxy-3-methyl-2-oxopentanoate => (R)-2,3-Dihydroxy-3-methylpentanoate. (R)-2,3-Dihydroxy-3-methylpentanoate + NADP+ <=> (R)-3-Hydroxy-3-methyl-2-oxopentanoate + NADPH + H+ (R05068, EC 1.1.1.86). Catalysed by ketol-acid reductoisomerase: ilvC.
Step 9: (R)-2,3-Dihydroxy-3-methylpentanoate => (S)-3-Methyl-2-oxopentanoic acid. (R)-2,3-Dihydroxy-3-methylpentanoate <=> (S)-3-Methyl-2-oxopentanoic acid + H2O (R05070, EC 4.2.1.9). Catalysed by dihydroxy-acid dehydratase: ilvD.
Step 10: (S)-3-Methyl-2-oxopentanoic acid <=> L-Isoleucine. L-Isoleucine + 2-Oxoglutarate <=> (S)-3-Methyl-2-oxopentanoic acid + L-Glutamate (R02199, EC 2.6.1.42). Catalysed by branched-chain amino acid aminotransferase: FO059_12040.

Citrate cycle, first carbon oxidation, oxaloacetate => 2-oxoglutarate (module M00010, complete in this genome):
Step 1: Oxaloacetate + Acetyl-CoA => Citrate. Citrate + CoA <=> Acetyl-CoA + H2O + Oxaloacetate (R00351, EC 2.3.3.1, 2.3.3.5). Catalysed by citrate synthase: FO059_06095, FO059_06100, FO059_17175; 2-methylcitrate synthase: FO059_05710.
Step 2: Citrate => Isocitrate. Citrate <=> cis-Aconitate + H2O (R01325, EC 4.2.1.3). Catalysed by aconitate hydratase A / 2-methylisocitrate dehydratase: FO059_00985, FO059_04560, acnA (FO059_08880). Then: Isocitrate <=> cis-Aconitate + H2O (R01900, EC 4.2.1.3). Catalysed by aconitate hydratase A / 2-methylisocitrate dehydratase: FO059_00985, FO059_04560, acnA. Alternatively: Citrate <=> Isocitrate (R01324, EC 4.2.1.3). Catalysed by aconitate hydratase A / 2-methylisocitrate dehydratase: FO059_00985, FO059_04560, acnA.
Step 3: Isocitrate => 2-Oxoglutarate. Isocitrate + NADP+ <=> Oxalosuccinate + NADPH + H+ (R01899, EC 1.1.1.42). Catalysed by isocitrate dehydrogenase: FO059_04480. Then: Oxalosuccinate <=> 2-Oxoglutarate + CO2 (R00268, EC 1.1.1.42). Catalysed by isocitrate dehydrogenase: FO059_04480. Alternatively: Isocitrate + NADP+ <=> 2-Oxoglutarate + CO2 + NADPH + H+ (R00267, EC 1.1.1.42). Catalysed by isocitrate dehydrogenase: FO059_04480.

Ornithine biosynthesis, glutamate => ornithine (module M00028, complete in this genome):
Step 1: L-Glutamate => N-Acetyl-L-glutamate. Acetyl-CoA + L-Glutamate <=> CoA + N-Acetyl-L-glutamate (R00259, EC 2.3.1.1). Catalysed by amino-acid N-acetyltransferase: FO059_10355; glutamate N-acetyltransferase / amino-acid N-acetyltransferase: argJ (FO059_11250); N-acetylglutamate synthase: FO059_14880.
Step 2: N-Acetyl-L-glutamate => N-Acetyl-L-glutamate 5-phosphate. ATP + N-Acetyl-L-glutamate <=> ADP + N-Acetyl-L-glutamate 5-phosphate (R02649, EC 2.7.2.8). Catalysed by acetylglutamate kinase: argB (FO059_11245).
Step 3: N-Acetyl-L-glutamate 5-phosphate => N-Acetyl-L-glutamate 5-semialdehyde. N-Acetyl-L-glutamate 5-semialdehyde + Orthophosphate + NADP+ <=> N-Acetyl-L-glutamate 5-phosphate + NADPH + H+ (R03443, EC 1.2.1.38). Catalysed by N-acetyl-gamma-glutamyl-phosphate reductase: FO059_11255.
Step 4: N-Acetyl-L-glutamate 5-semialdehyde => N-Acetylornithine. N-Acetylornithine + 2-Oxoglutarate <=> N-Acetyl-L-glutamate 5-semialdehyde + L-Glutamate (R02283, EC 2.6.1.11). Catalysed by acetylornithine/N-succinyldiaminopimelate aminotransferase: FO059_11240.
Step 5: N-Acetylornithine => L-Ornithine. N-Acetylornithine + L-Glutamate <=> L-Ornithine + N-Acetyl-L-glutamate (R02282, EC 2.3.1.35). Catalysed by glutamate N-acetyltransferase / amino-acid N-acetyltransferase: argJ.

Leucine biosynthesis, 2-oxoisovalerate => 2-oxoisocaproate (module M00432, complete in this genome):
Step 1: 3-Methyl-2-oxobutanoic acid + Acetyl-CoA => alpha-Isopropylmalate. alpha-Isopropylmalate + CoA <=> Acetyl-CoA + 3-Methyl-2-oxobutanoic acid + H2O (R01213, EC 2.3.3.13). Catalysed by 2-isopropylmalate synthase: leuA (FO059_02530).
Step 2: alpha-Isopropylmalate => (2R,3S)-3-Isopropylmalate. alpha-Isopropylmalate <=> 2-Isopropylmaleate + H2O (R03968, EC 4.2.1.33). Catalysed by 3-isopropylmalate/(R)-2-methylmalate dehydratase large subunit: leuC (FO059_10885); 3-isopropylmalate/(R)-2-methylmalate dehydratase small subunit: leuD (FO059_10880). Then: (2R,3S)-3-Isopropylmalate <=> 2-Isopropylmaleate + H2O (R04001, EC 4.2.1.33). Catalysed by 3-isopropylmalate/(R)-2-methylmalate dehydratase large subunit: leuC; 3-isopropylmalate/(R)-2-methylmalate dehydratase small subunit: leuD.
Step 3: (2R,3S)-3-Isopropylmalate => 4-Methyl-2-oxopentanoate. (2R,3S)-3-Isopropylmalate + NAD+ <=> (2S)-2-Isopropyl-3-oxosuccinate + NADH + H+ (R04426, EC 1.1.1.85). Catalysed by 3-isopropylmalate dehydrogenase: FO059_10920. Then: 4-Methyl-2-oxopentanoate + CO2 <=> (2S)-2-Isopropyl-3-oxosuccinate (R01652). Non-enzymatic.

Ectoine biosynthesis, aspartate => ectoine (module M00033, complete in this genome):
Step 1: L-Aspartate => 4-Phospho-L-aspartate. ATP + L-Aspartate <=> ADP + 4-Phospho-L-aspartate (R00480, EC 2.7.2.4). Catalysed by aspartate kinase: FO059_02550.
Step 2: 4-Phospho-L-aspartate => L-Aspartate 4-semialdehyde. L-Aspartate 4-semialdehyde + Orthophosphate + NADP+ <=> 4-Phospho-L-aspartate + NADPH + H+ (R02291, EC 1.2.1.11). Catalysed by aspartate-semialdehyde dehydrogenase: FO059_02555.
Step 3: L-Aspartate 4-semialdehyde => L-2,4-Diaminobutanoate. L-Glutamate + L-Aspartate 4-semialdehyde <=> 2-Oxoglutarate + L-2,4-Diaminobutanoate (R06977, EC 2.6.1.76). Catalysed by diaminobutyrate-2-oxoglutarate transaminase: ectB (FO059_12850).
Step 4: L-2,4-Diaminobutanoate => N(gamma)-Acetyldiaminobutyrate. L-2,4-Diaminobutanoate + Acetyl-CoA <=> N(gamma)-Acetyldiaminobutyrate + CoA (R06978, EC 2.3.1.178). Catalysed by L-2,4-diaminobutyric acid acetyltransferase: ectA (FO059_12845).
Step 5: N(gamma)-Acetyldiaminobutyrate => Ectoine. N(gamma)-Acetyldiaminobutyrate <=> H2O + Ectoine (R06979, EC 4.2.1.108). Catalysed by L-ectoine synthase: FO059_12855.

Isoleucine biosynthesis, pyruvate => 2-oxobutanoate (module M00535, partly present):
Step 1: Pyruvate => (R)-2-Methylmalate. Reaction R07399. No gene is listed for this step.
Step 2: (R)-2-Methylmalate => 2-Methylmaleate. (R)-2-Methylmalate <=> 2-Methylmaleate + H2O (R03896, EC 4.2.1.35). Catalysed by 3-isopropylmalate/(R)-2-methylmalate dehydratase large subunit: leuC; 3-isopropylmalate/(R)-2-methylmalate dehydratase small subunit: leuD.
Step 3: 2-Methylmaleate => D-erythro-3-Methylmalate. 2-Methylmaleate + H2O <=> D-erythro-3-Methylmalate (R03898, EC 4.2.1.35). Catalysed by 3-isopropylmalate/(R)-2-methylmalate dehydratase large subunit: leuC; 3-isopropylmalate/(R)-2-methylmalate dehydratase small subunit: leuD.
Step 4: D-erythro-3-Methylmalate => 2-Oxobutanoate. 2-Oxobutanoate + CO2 + NADH + H+ <=> D-erythro-3-Methylmalate + NAD+ (R00994, EC 1.1.1.85). Catalysed by 3-isopropylmalate dehydrogenase: FO059_10920.

Further reactions:
  2-Oxoglutarate <=> L-Glutamate. L-Alanine + 2-Oxoglutarate <=> Pyruvate + L-Glutamate (R00258, EC 2.6.1.2). Catalysed by alanine-synthesizing transaminase: FO059_15520.
  2-Oxoglutarate => Succinyl-CoA. 2-Oxoglutarate + CoA + NAD+ <=> Succinyl-CoA + CO2 + NADH + H+ (R08549, EC 1.2.1.105). Catalysed by dihydrolipoyl dehydrogenase: lpdA (FO059_14475); multifunctional 2-oxoglutarate metabolism enzyme: FO059_07815.
  2-Oxoadipate => Glutaryl-CoA. 2-Oxoadipate + CoA + NAD+ <=> Glutaryl-CoA + CO2 + NADH + H+ (R01933, EC 1.2.1.-). Catalysed by dihydrolipoyl dehydrogenase: lpdA.
  Pyruvate => Acetyl-CoA. Pyruvate + CoA + NAD+ <=> Acetyl-CoA + CO2 + NADH + H+ (R00209, EC 1.2.1.104). Catalysed by pyruvate dehydrogenase E1 component: aceE (FO059_12210); dihydrolipoyl dehydrogenase: lpdA; pyruvate dehydrogenase E2 component (dihydrolipoyllysine-residue acetyltransferase): sucB (FO059_12060).
  3-Methyl-2-oxobutanoic acid => 2-Methylpropanoyl-CoA. 3-Methyl-2-oxobutanoic acid + CoA + NAD+ <=> 2-Methylpropanoyl-CoA + CO2 + NADH + H+ (R01210, EC 1.2.1.25). Catalysed by 2-oxoisovalerate dehydrogenase E1 component subunit alpha: FO059_07965; 2-oxoisovalerate dehydrogenase E1 component subunit beta: FO059_07960; dihydrolipoyl dehydrogenase: lpdA; 2-oxoisovalerate dehydrogenase E2 component (dihydrolipoyl transacylase): FO059_07955.
  2-Oxobutanoate <=> (S)-2-Aminobutanoate. (S)-2-Aminobutanoate + 2-Oxoglutarate <=> 2-Oxobutanoate + L-Glutamate (R10991, EC 2.6.1.42). Catalysed by branched-chain amino acid aminotransferase: FO059_12040.
  (S)-3-Methyl-2-oxopentanoic acid => (S)-2-Methylbutanoyl-CoA. (S)-3-Methyl-2-oxopentanoic acid + CoA + NAD+ <=> (S)-2-Methylbutanoyl-CoA + CO2 + NADH + H+ (R03171, EC 1.2.1.25). Catalysed by 2-oxoisovalerate dehydrogenase E1 component subunit alpha: FO059_07965; 2-oxoisovalerate dehydrogenase E1 component subunit beta: FO059_07960; dihydrolipoyl dehydrogenase: lpdA; 2-oxoisovalerate dehydrogenase E2 component (dihydrolipoyl transacylase): FO059_07955.
  alpha-Isopropylmalate => (2R,3S)-3-Isopropylmalate. (2R,3S)-3-Isopropylmalate <=> alpha-Isopropylmalate (R10170, EC 4.2.1.33). Catalysed by 3-isopropylmalate/(R)-2-methylmalate dehydratase large subunit: leuC; 3-isopropylmalate/(R)-2-methylmalate dehydratase small subunit: leuD.
  (2R,3S)-3-Isopropylmalate => 4-Methyl-2-oxopentanoate. (2R,3S)-3-Isopropylmalate + NAD+ <=> 4-Methyl-2-oxopentanoate + CO2 + NADH + H+ (R10052, EC 1.1.1.85). Catalysed by 3-isopropylmalate dehydrogenase: FO059_10920.
  4-Methyl-2-oxopentanoate <=> L-Leucine. L-Leucine + 2-Oxoglutarate <=> 4-Methyl-2-oxopentanoate + L-Glutamate (R01090, EC 2.6.1.42). Catalysed by branched-chain amino acid aminotransferase: FO059_12040.
  4-Methyl-2-oxopentanoate => 3-Methylbutanoyl-CoA. 4-Methyl-2-oxopentanoate + CoA + NAD+ <=> 3-Methylbutanoyl-CoA + CO2 + NADH + H+ (R01651, EC 1.2.1.25). Catalysed by 2-oxoisovalerate dehydrogenase E1 component subunit alpha: FO059_07965; 2-oxoisovalerate dehydrogenase E1 component subunit beta: FO059_07960; dihydrolipoyl dehydrogenase: lpdA; 2-oxoisovalerate dehydrogenase E2 component (dihydrolipoyl transacylase): FO059_07955.
  2-(2'-Methylthio)ethylmalic acid <=> 3-(2'-Methylthio)ethylmalic acid (R08620, EC 4.2.1.170). Catalysed by 3-isopropylmalate/(R)-2-methylmalate dehydratase large subunit: leuC.
  Links 2-Oxo-5-methylthiopentanoic acid and Homomethionine. 2-Oxo-5-methylthiopentanoic acid + L-Amino acid <=> Homomethionine + 2-Oxo acid (R08622, EC 2.6.1.-). Catalysed by branched-chain amino acid aminotransferase: FO059_12040.
  2-(3'-Methylthio)propylmalic acid <=> 3-(3'-Methylthio)propylmalic acid (R08624, EC 4.2.1.170). Catalysed by 3-isopropylmalate/(R)-2-methylmalate dehydratase large subunit: leuC.
  Links 2-Oxo-6-methylthiohexanoic acid and Dihomomethionine. 2-Oxo-6-methylthiohexanoic acid + L-Amino acid <=> Dihomomethionine + 2-Oxo acid (R08626, EC 2.6.1.-). Catalysed by branched-chain amino acid aminotransferase: FO059_12040.
  2-(4'-Methylthio)butylmalic acid <=> 3-(4'-Methylthio)butylmalic acid (R08628, EC 4.2.1.170). Catalysed by 3-isopropylmalate/(R)-2-methylmalate dehydratase large subunit: leuC.
  2-(5'-Methylthio)pentylmalic acid <=> 3-(5'-Methylthio)pentylmalic acid (R08634, EC 4.2.1.170). Catalysed by 3-isopropylmalate/(R)-2-methylmalate dehydratase large subunit: leuC.
  2-(6'-Methylthio)hexylmalic acid <=> 3-(6'-Methylthio)hexylmalic acid (R08641, EC 4.2.1.170). Catalysed by 3-isopropylmalate/(R)-2-methylmalate dehydratase large subunit: leuC.
  2-(7'-Methylthio)heptylmalic acid <=> 3-(7'-Methylthio)heptylmalic acid (R08645, EC 4.2.1.170). Catalysed by 3-isopropylmalate/(R)-2-methylmalate dehydratase large subunit: leuC.

Modules complete in this genome:
  Valine/isoleucine biosynthesis, pyruvate => valine / 2-oxobutanoate => isoleucine (M00019)
  Ornithine biosynthesis, glutamate => ornithine (M00028)
  Ectoine biosynthesis, aspartate => ectoine (M00033)
  Citrate cycle, first carbon oxidation, oxaloacetate => 2-oxoglutarate (M00010)
  Citrate cycle, second carbon oxidation, 2-oxoglutarate => oxaloacetate (M00011)
  Leucine biosynthesis, 2-oxoisovalerate => 2-oxoisocaproate (M00432)
  Pyruvate oxidation, pyruvate => acetyl-CoA (M00307)
